FUM transport in Acinetobacter baumannii strain 470.3353
Subsystem of iCN718 strain model 470.3353, a genome-scale metabolic model of Acinetobacter baumannii strain 470.3353. It holds 3 reactions and 3 genes.

1. Fumarate reversible transport via symport
   Fumarate [extracellular space] + H+ [extracellular space] → Fumarate [cytosol] + H+ [cytosol]
   Genes: ABAYE2858

2. Fumarate transport via proton symport (2 H)
   Fumarate [extracellular space] + 2 H+ [extracellular space] → Fumarate [cytosol] + 2 H+ [cytosol]
   Genes: ABAYE1360 or ABAYE1202

3. Succinate:fumarate antiporter
   Fumarate [extracellular space] + Succinate [cytosol] → Fumarate [cytosol] + Succinate [extracellular space]